Fluorobenzoate degradation in an organism or community that the file does not name
Subsystem of Prokaryote_Universal (emmamglass/reconstructor), a genome-scale metabolic model of an organism or community that the file does not name. It holds 38 reactions.
The model file names no subsystems; reactions are grouped by the subsystem or pathway that their identifiers have in BiGG, VMH, KEGG or MetaCyc, so a group may be only a fragment of its pathway.

1. D-Fructose:NADP+ 5-oxidoreductase, EC 1.1.1.124, 1.14.13.50, 2.5.1.18
   NADP + D-Fructose <-> NADPH + H+ + 5-Dehydro-D-fructose  (cytosol)

2. D-Fructose:Nadp+ 5-Oxidoreductase, EC 1.1.1.124, 1.14.13.50, 2.5.1.18
   NADP + D-Fructose <-> NADPH + H+ + 5-Dehydro-D-fructose  (cytosol)

3. 5-keto-D-fructose reductase (NADP+), EC 1.1.1.124, 1.14.13.50, 2.5.1.18
   NADP + keto-D-fructose <-> NADPH + H+ + 5-Dehydro-D-fructose  (cytosol)

4. 4-Chlorobenzoate:CoA ligase, EC 6.2.1.33
   ATP + CoA + 4-Chlorobenzoate -> PPi + AMP + H+ + 4-Chlorobenzoyl-CoA  (cytosol)

5. 4-chlorobenzoyl-CoA:NADP+ oxidoreductase (halogenating), EC 1.21.1.2, 1.3.1.63
   NADP + Cl- + 4-Chlorobenzoyl-CoA <-> NADPH + 2,4-Dichlorobenzoyl-CoA  (cytosol)

6. 2,4-Dichlorobenzoate:CoA ligase, EC 6.2.1.-
   ATP + CoA + 2,4-Dichlorobenzoate <-> PPi + AMP + H+ + 2,4-Dichlorobenzoyl-CoA  (cytosol)

7. 4-Chlorobenzoyl CoA chlorohydrolase, EC 3.8.1.7
   H2O + 4-Chlorobenzoyl-CoA <-> H+ + Cl- + 4-Hydroxybenzoyl-CoA  (cytosol)

8. 2-Chlorobenzoate,Nadh:Oxygen Oxidoreductase (1,2-Hydroxylating, Dechlorinating, Decarboxylating), EC 1.14.12.13
   NADH + O2 + H+ + 2-Chlorobenzoate <-> NAD + CO2 + Catechol + Cl-  (cytosol)

9. rxn07895
   1-Fluorocyclohexadiene-cis,cis-1,2-diol <-> H+ + Catechol + F-  (cytosol)

10. 4-fluorobenzoyl CoA fluorohydrolase, EC 3.8.1.7
   H2O + 4-Fluorobenzoyl-CoA <-> H+ + F- + 4-Hydroxybenzoyl-CoA  (cytosol)

11. 5-fluoromuconolactone lactonohydrolase, EC 3.1.1.45
   H2O + 5-Fluoromuconolactone <-> 2 H+ + F- + Maleylacetate  (cytosol)

12. 4-fluoromuconolactone lactonohydrolase, EC 3.1.1.45
   H2O + 4-Fluoromuconolactone <-> 2 H+ + F- + Maleylacetate  (cytosol)

13. 2-maleylacetate:NAD+ oxidoreductase, EC 1.3.1.32
   NADH + 2-Bromomaleylacetate <-> NAD + HBr + Maleylacetate  (cytosol)

14. 3,5-dibromo-4-hydroxybenzonitrile aminohydrolase, EC 3.5.5.6
   2 H2O + Bromoxynil <-> NH3 + 3,5-Dibromo-4-hydroxybenzoate  (cytosol)

15. bromoxynil,NADPH:oxygen oxidoreductase, EC 1.14.13.50, 2.7.1.59, 3.2.1.14
   2 NADPH + O2 + 3 H+ + Bromoxynil <-> H2O + 2 NADP + HCN + 2,6-Dibromohydroquinone  (cytosol)

16. R-Nitrile:Glutathione R-Transferase, EC 1.14.13.50, 2.5.1.18, 2.7.1.59
   GSH + R-CN <-> HCN + R-S-Glutathione  (cytosol)

17. 3,5-dibromo-4-hydroxybenzamide hydro-lyase (nitrile-forming), EC 4.2.1.84
   H2O + Bromoxynil <-> 3,5-Dibromo-4-hydroxybenzamide  (cytosol)

18. rxn07596, EC 3.5.1.-
   H2O + 3,5-Dibromo-4-hydroxybenzamide -> NH3 + 3,5-Dibromo-4-hydroxybenzoate  (cytosol)

19. 2-fluorobenzoate,NADH:oxygen oxidoreductase (1,2-hydroxylating), EC 1.14.12.10
   NADH + O2 + H+ + 2-Fluorobenzoate <-> NAD + 2-Fluorocyclohexadiene-cis,cis-1,2-diol-1-carboxylate  (cytosol)

20. 2-fluorobenzoate,NADH:oxygen oxidoreductase (1,2-hydroxylating), EC 1.14.12.10
   NADH + O2 + H+ + 2-Fluorobenzoate <-> NAD + 6-Fluorocyclohexadiene-cis,cis-1,2-diol-1-carboxylate  (cytosol)

21. rxn07892, EC 1.14.12.-
   NADH + O2 + H+ + Fluorobenzene <-> NAD + 4-Fluorocyclohexadiene-cis,cis-1,2-diol  (cytosol)

22. rxn07894, EC 1.3.1.-
   NAD + 4-Fluorocyclohexadiene-cis,cis-1,2-diol <-> NADH + H+ + 4-Fluorocatechol  (cytosol)

23. 5-Fluorocyclohexadiene-Cis,Cis-1,2-Diol-1-Carboxylate:Nad+Oxidoreductase (Decarboxylating), EC 1.3.1.25
   NAD + 5-Fluorocyclohexadiene-cis,cis-1,2-diol-1-carboxylate <-> NADH + CO2 + 4-Fluorocatechol  (cytosol)

24. 4-Fluorocyclohexadiene-Cis,Cis-1,2-Diol-1-Carboxylate:Nad+Oxidoreductase (Decarboxylating), EC 1.3.1.25
   NAD + 4-Fluorocyclohexadiene-cis,cis-1,2-diol-1-carboxylate <-> NADH + CO2 + 4-Fluorocatechol  (cytosol)

25. 4-fluorocatechol:oxygen 1,2-oxidoreductase, EC 1.13.11.1
   O2 + 4-Fluorocatechol <-> 2 H+ + 3-Fluoro-cis,cis-muconate  (cytosol)

26. rxn07893, EC 1.14.12.-
   NADH + O2 + H+ + Fluorobenzene <-> NAD + 1-Fluorocyclohexadiene-cis,cis-1,2-diol  (cytosol)

27. 3-fluorobenzoate,NADH:oxygen oxidoreductase (1,2-hydroxylating), EC 1.14.12.10
   NADH + O2 + H+ + 3-Fluorobenzoate <-> NAD + 3-Fluorocyclohexadiene-cis,cis-1,2-diol-1-carboxylate  (cytosol)

28. 3-Fluorocyclohexadiene-Cis,Cis-1,2-Diol-1-Carboxylate:Nad+Oxidoreductase (Decarboxylating), EC 1.3.1.25
   NAD + 3-Fluorocyclohexadiene-cis,cis-1,2-diol-1-carboxylate <-> NADH + CO2 + 3-Fluorocatechol  (cytosol)

29. 3-fluorocatechol:oxygen 1,2-oxidoreductase, EC 1.13.11.1
   O2 + 3-Fluorocatechol <-> 2 H+ + 2-Fluoro-cis,cis-muconate  (cytosol)

30. 5-fluoromuconolactone lyase (decyclizing), EC 5.5.1.7
   H+ + 2-Fluoro-cis,cis-muconate <-> 5-Fluoromuconolactone  (cytosol)

31. 3-fluorobenzoate,NADH:oxygen oxidoreductase (1,2-hydroxylating), EC 1.14.12.10
   NADH + O2 + H+ + 3-Fluorobenzoate <-> NAD + 5-Fluorocyclohexadiene-cis,cis-1,2-diol-1-carboxylate  (cytosol)

32. 4-fluorobenzoate,NADH:oxygen oxidoreductase (1,2-hydroxylating), EC 1.14.12.10
   NADH + O2 + H+ + 4-Fluorobenzoate <-> NAD + 4-Fluorocyclohexadiene-cis,cis-1,2-diol-1-carboxylate  (cytosol)

33. 4-fluoromuconolactone lyase (decyclizing), EC 5.5.1.1
   4-Fluoromuconolactone -> H+ + 3-Fluoro-cis,cis-muconate  (cytosol)

34. 4-fluorobenzoate:CoA ligase, EC 6.2.1.33
   ATP + CoA + 4-Fluorobenzoate -> PPi + AMP + H+ + 4-Fluorobenzoyl-CoA  (cytosol)

35. 5-keto-D-fructose reductase (NADP+), EC 1.1.1.124, 1.1.1.138, 1.1.1.14
   O-Acetyl-L-homoserine + Selenocysteine <-> Acetate + H+ + Selenocystathionine  (cytosol)

36. 5-keto-D-fructose reductase (NADP+), EC 1.1.1.124, 1.1.1.138, 1.1.1.14
   O-Succinyl-L-homoserine + Selenocysteine <-> Succinate + H+ + Selenocystathionine  (cytosol)

37. Atp:N-Acetyl-D-Glucosamine 1-Phosphotransferase, EC 1.1.1.124, 1.1.1.138, 1.1.1.14
   ATP + N-Acetyl-D-glucosamine <-> ADP + H+ + 2-acetamido-2-deoxy-1-O-phosphonato-alpha-D-glucopyranose  (cytosol)

38. S-Methyl-L-Methionine:L-Selenocysteine Se-Methyltransferase, EC 1.1.1.124, 1.1.1.138, 1.1.1.14
   S-Methyl-L-methionine + Selenocysteine <-> L-Methionine + H+ + Se-Methylselenocysteine  (cytosol)